# Inositol phosphate metabolism - Staphylococcus aureus subsp. aureus ED98
KEGG pathway sad00562
Organism: Staphylococcus aureus subsp. aureus ED98 (Prokaryotes > Bacteria > Bacilli > Staphylococcus)
Genes are placed on KEGG's reference pathway by orthology. The organism may not use every step.
Class: Metabolism > Carbohydrate metabolism

Reactions:
  1D-myo-Inositol 3-phosphate => myo-Inositol. 1D-myo-Inositol 3-phosphate + H2O <=> myo-Inositol + Orthophosphate (R01187, EC 3.1.3.25). Catalysed by myo-inositol-1(or 4)-monophosphatase: SAAV_1073, SAAV_2373.
  1-Phosphatidyl-D-myo-inositol => Inositol 1-phosphate. 1-Phosphatidyl-D-myo-inositol + H2O <=> Inositol 1-phosphate + 1,2-Diacyl-sn-glycerol (R03332, EC 3.1.4.3, 4.6.1.13). Catalysed by phospholipase C: hlb (SAAV_2071); 1-phosphatidylinositol phosphodiesterase: plc (SAAV_0043).
  Inositol 1-phosphate => myo-Inositol. Inositol 1-phosphate + H2O <=> myo-Inositol + Orthophosphate (R01185, EC 3.1.3.25). Catalysed by myo-inositol-1(or 4)-monophosphatase: SAAV_1073, SAAV_2373.
  Glycerone phosphate => D-Glyceraldehyde 3-phosphate. D-Glyceraldehyde 3-phosphate <=> Glycerone phosphate (R01015, EC 5.3.1.1). Catalysed by triosephosphate isomerase (TIM): tpiA (SAAV_0740).
  myo-Inositol 4-phosphate => myo-Inositol. myo-Inositol 4-phosphate + H2O <=> myo-Inositol + Orthophosphate (R01186, EC 3.1.3.25). Catalysed by myo-inositol-1(or 4)-monophosphatase: SAAV_1073, SAAV_2373.
